One subsystem of AGORA2 Carnobacterium maltaricum LMA28, a genome-scale metabolic model of Carnobacterium maltaricum LMA28, version 2.01: 9 reactions and 7 genes.
Reactions are grouped by the subsystem they have in other AGORA2 strains.

reaction | equation | compartment | EC | gene rule | PMID
Acetyl Coenzyme A C-Acetyltransferase | 2 Acetyl-CoA ⇌ Acetoacetyl-CoA + Coenzyme A | cytoplasm | 2.3.1.9 | BN424_RS14980 or BN424_RS14980 | -
anthranilate synthase | chorismate + L-glutamine → anthranilate + L-glutamate + proton + Pyruvate | cytoplasm | 4.1.3.27 | BN424_RS07875 and unknown gene | -
anthranilate phosphoribosyltransferase | anthranilate + 5-Phospho-alpha-D-ribose 1-diphosphate → Diphosphate + N-(5-Phospho-D-ribosyl)anthranilate | cytoplasm | 2.4.2.18 | BN424_RS07870 | -
phosphoribosylanthranilate isomerase | N-(5-Phospho-D-ribosyl)anthranilate ⇌ 1-(2-Carboxyphenylamino)-1-deoxy-D-ribulose 5-phosphate | cytoplasm | 5.3.1.24 | BN424_RS07860 | -
indole-3-glycerol-phosphate synthase | 1-(2-Carboxyphenylamino)-1-deoxy-D-ribulose 5-phosphate + proton → C-(3-Indolyl)-glycerol 3-phosphate + Carbon dioxide + Water | cytoplasm | 4.1.1.48 | BN424_RS07865 | -
tryptophan synthase (indoleglycerol phosphate) | C-(3-Indolyl)-glycerol 3-phosphate + L-serine → Glyceraldehyde 3-phosphate + Water + L-tryptophan | cytoplasm | 4.2.1.20 | BN424_RS07850 and BN424_RS07855 | -
(1S,2R)-1-C-(indol-3-yl)glycerol 3-phosphate | C-(3-Indolyl)-glycerol 3-phosphate ⇌ Glyceraldehyde 3-phosphate + Indole | cytoplasm | 4.2.1.20 | BN424_RS07850 and BN424_RS07855 | -
tryptophan synthase (indole) | Indole + L-serine → Water + L-tryptophan | cytoplasm | 4.2.1.122, 4.2.1.20 | BN424_RS07855 and BN424_RS07850 | -
anthranilate synthase 2 | chorismate + Ammonium → anthranilate + Water + proton + Pyruvate | cytoplasm | 4.1.3.27 | BN424_RS07875 and unknown gene | -

Subsystem: Tryptophan metabolism